One subsystem of Gut microbiome atlas model msp_0202, a genome-scale metabolic model of [Acinetobacter] sp. N54.MGS-139 / Proteobacteria bacterium CAG:139 (metagenomic species pangenome msp_0202): 17 reactions.
The model file names no subsystems; reactions are grouped by the subsystem or pathway that their identifiers have in BiGG, VMH, KEGG or MetaCyc, so a group may be only a fragment of its pathway.

1. 2-Dehydro-3-deoxy-D-octonate-8-phosphate, EC 2.5.1.55, 4.1.2.16
   H2O + Phosphoenolpyruvate + D-Arabinose5-phosphate → Phosphate + H+ + 3-Deoxy-D-manno-octulosonate8-phosphate  (cytosol)

2. 3-Deoxy-D-manno-octulosonate-8-phosphate 8-phosphohydrolase, EC 3.1.3.45
   H2O + 3-Deoxy-D-manno-octulosonate8-phosphate → Phosphate + H+ + KDO  (cytosol)

3. CTP:3-deoxy-D-manno-octulosonate cytidylyltransferase, EC 2.7.7.38
   CTP + KDO → PPi + CMP-KDO  (cytosol)

4. 3-deoxy-D-manno-octulosonic acid transferase, EC 2.-.-.-
   CMP-KDO + Lipid IV(A) ⇌ CMP + KDO-lipid IV(A)  (cytosol)

5. 3-deoxy-D-manno-octulosonic acid transferase, EC 2.-.-.-
   CMP-KDO + KDO-lipid IV(A) ⇌ CMP + kdo2-lipid iva  (cytosol)

6. Endotoxin Synthesis (lauroyl transferase), EC 2.3.1.-
   kdo2-lipid iva + Dodecanoyl-ACP → Lauroyl-KDO2-lipid IV(A) + ACP  (cytosol)

7. sedoheptulose 7-phosphate isomerase, EC 5.-.-.-
   Sedoheptulose7-phosphate ⇌ D-Glycero-D-manno-heptose7-phosphate  (cytosol)

8. D-glycero-D-manno-heptose 7-phosphate kinase, EC 2.7.-.-, 2.7.1.-
   ATP + D-Glycero-D-manno-heptose7-phosphate → ADP + D-Glycero-D-manno-heptose1-7-bisphosphate  (cytosol)

9. D-glycero-D-manno-heptose 1,7-bisphosphate phosphatase, EC 3.1.-.-
   H2O + D-Glycero-D-manno-heptose1-7-bisphosphate → Phosphate + H+ + D-Glycero-D-manno-heptose1-phosphate  (cytosol)

10. D-glycero-D-manno-hepose 1-phosphate adenyltransferase, EC 2.7.-.-, 2.7.7.-
   ATP + D-Glycero-D-manno-heptose1-phosphate ⇌ PPi + ADP-D-glycero-D-manno-heptose  (cytosol)

11. ADP-D-glycero-D-manno-heptose 6-epimerase, EC 5.1.3.20
   ADP-D-glycero-D-manno-heptose ⇌ ADP-L-glycero-D-manno-heptose  (cytosol)

12. (R)-3-Hydroxytetradecanoly-[acyl-carrier-protein]:UDP-N-acetyl-, EC 2.3.1.129
   UDP-N-acetylglucosamine + HMA → UDP-3-O-(beta-hydroxymyristoyl)-N-acetylglucosamine + ACP  (cytosol)

13. UDP-3-O-acetylglucosamine deacetylase, EC 3.5.1.-
   H2O + UDP-3-O-(beta-hydroxymyristoyl)-N-acetylglucosamine → Acetate + UDP-3-O-(beta-hydroxymyristoyl)-D-glucosamine  (cytosol)

14. UDP-3-O-(3-hydroxymyristoyl)glucosamine acyltransferase, EC 2.3.1.-
   UDP-3-O-(beta-hydroxymyristoyl)-D-glucosamine + HMA → H+ + UDP-2,3-bis(3-hydroxytetradecanoyl)glucosamine + ACP  (cytosol)

15. UDP-2,3-bis(3-hydroxytetradecanoyl)glucosamine diphosphatase, EC 3.6.1.-
   H2O + UDP-2,3-bis(3-hydroxytetradecanoyl)glucosamine → UMP + Lipid X  (cytosol)

16. UDP-2,3-bis(3-hydroxytetradecanoyl)-beta-D-glucosamine:2,3-bis-(3-, EC 2.4.1.182
   UDP-2,3-bis(3-hydroxytetradecanoyl)glucosamine + Lipid X ⇌ UDP + Lipid A disaccharide  (cytosol)

17. ATP:2,3,2',3'-tetrakis(3-hydroxytetradecanoyl)-D-glucosaminyl-beta-, EC 2.7.1.130
   ATP + Lipid A disaccharide → ADP + Lipid IV(A)  (cytosol)

Subsystem: Lipopolysaccharide biosynthesis